Cardiolipin Biosynthesis CL(18:1(11Z)/16:1(9Z)/18:1(9Z)/20:4(5Z,8Z,11Z,14Z)) (SMP0078670, PW079686)

Organism: Bos taurus
Category: Metabolic

Description
Cardiolipin (CL) is an important component of the inner mitochondrial membrane where it constitutes about 20% of the total lipid composition. It is essential for the optimal function of numerous enzymes that are involved in mitochondrial energy metabolism. (Wikipedia) Cardiolipin biosynthesis occurs mainly in the mitochondria, but there also exists an alternative synthesis route for CDP-diacylglycerol that takes place in the endoplasmic reticulum. This second route may supplement this pathway. All membrane-localized enzymes are coloured dark green in the image. First, dihydroxyacetone phosphate (or glycerone phosphate) from glycolysis is used by the cytosolic enzyme glycerol-3-phosphate dehydrogenase [NAD(+)] to synthesize sn-glycerol 3-phosphate. Second, the mitochondrial outer membrane enzyme glycerol-3-phosphate acyltransferase esterifies an acyl-group to the sn-1 position of sn-glycerol 3-phosphate to form 1-acyl-sn-glycerol 3-phosphate (lysophosphatidic acid or LPA). Third, the enzyme 1-acyl-sn-glycerol-3-phosphate acyltransferase converts LPA into phosphatidic acid (PA or 1,2-diacyl-sn-glycerol 3-phosphate) by esterifying an acyl-group to the sn-2 position of the glycerol backbone. PA is then transferred to the inner mitochondrial membrane to continue cardiolipin synthesis. Fourth, magnesium-dependent phosphatidate cytidylyltransferase catalyzes the conversion of PA into CDP-diacylglycerol. Fifth, CDP-diacylglycerol--glycerol-3-phosphate 3-phosphatidyltransferase synthesizes phosphatidylglycerophosphate (PGP). Sixth, phosphatidylglycerophosphatase and protein-tyrosine phosphatase dephosphorylates PGP to form phosphatidylglycerol (PG). Last, cardiolipin synthase catalyzes the synthesis of cardiolipin by transferring a phosphatidyl group from a second CDP-diacylglycerol to PG. It requires a divalent metal cation cofactor.

Reactions and transport
1. NADH + Dihydroxyacetone phosphate + Hydrogen Ion => NAD + Glycerol 3-phosphate; enzyme: Glycerol-3-phosphate dehydrogenase [NAD(+)], cytoplasmic (GPD1)
2. Glycerol 3-phosphate + cis-Vaccenoyl-CoA => Coenzyme A + LPA(18:1(11Z)/0:0); enzyme: Dihydroxyacetone phosphate acyltransferase (GNPAT)
3. Palmitoleyl-CoA + LPA(18:1(11Z)/0:0) => Coenzyme A + PA(18:1(11Z)/16:1(9Z)); enzyme: 1-acyl-sn-glycerol-3-phosphate acyltransferase delta (AGPAT4)
4. Transport: PA(18:1(11Z)/16:1(9Z)) [Mitochondrial Outer Membrane] => PA(18:1(11Z)/16:1(9Z)) [Mitochondrial Inner Membrane]
5. Cytidine triphosphate + PA(18:1(11Z)/16:1(9Z)) => CDP-DG(18:1(11Z)/16:1(9Z)) + Pyrophosphate; enzyme: Phosphatidate cytidylyltransferase 2 (CDS2); EC 2.7.7.41
6. CDP-DG(18:1(11Z)/16:1(9Z)) + Glycerol 3-phosphate => Cytidine monophosphate + PGP(18:1(11Z)/16:1(9Z)); enzyme: CDP-diacylglycerol--glycerol-3-phosphate 3-phosphatidyltransferase, mitochondrial (PGS1); EC 2.7.8.5
7. Water + PGP(18:1(11Z)/16:1(9Z)) => PG(18:1(11Z)/16:1(9Z)) + Phosphate; enzyme: Protein tyrosine phosphatase, mitochondrial 1 (PTPMT1)
8. PG(18:1(11Z)/16:1(9Z)) + CDP-DG(18:1(9Z)/20:4(5Z,8Z,11Z,14Z)) => Cytidine monophosphate + CL(18:1(11Z)/16:1(9Z)/18:1(9Z)/20:4(5Z,8Z,11Z,14Z)); enzyme: CRLS1 protein (CRLS1)

Linked pathways
Glycolysis via Dihydroxyacetone phosphate

Proteins
Glycerol-3-phosphate dehydrogenase [NAD(+)], cytoplasmic (GPD1, Q5EA88); Phosphatidate cytidylyltransferase 2 (CDS2, A0JNC1); Dihydroxyacetone phosphate acyltransferase (GNPAT, A4IF87); CDP-diacylglycerol--glycerol-3-phosphate 3-phosphatidyltransferase, mitochondrial (PGS1, Q2KJ28); CRLS1 protein (CRLS1, A5PJS7); Protein tyrosine phosphatase, mitochondrial 1 (PTPMT1, Q2NKZ7); 1-acyl-sn-glycerol-3-phosphate acyltransferase delta (AGPAT4, Q5E9R2)

Metabolites
CDP-DG(18:1(11Z)/16:1(9Z)); CDP-DG(18:1(9Z)/20:4(5Z,8Z,11Z,14Z)); CL(18:1(11Z)/16:1(9Z)/18:1(9Z)/20:4(5Z,8Z,11Z,14Z)); Coenzyme A; Cytidine monophosphate; Cytidine triphosphate; Dihydroxyacetone phosphate; Glycerol 3-phosphate; Hydrogen Ion; LPA(18:1(11Z)/0:0); NAD; NADH; PA(18:1(11Z)/16:1(9Z)); PG(18:1(11Z)/16:1(9Z)); PGP(18:1(11Z)/16:1(9Z)); Palmitoleyl-CoA; Phosphate; Pyrophosphate; Water; cis-Vaccenoyl-CoA